One subsystem of SRR9219911.asm1 (Gibbons-Lab/2021_microbiome_course_data), a genome-scale metabolic model of an organism or community that the file does not name: 3 reactions and 3 genes.
The model file names no subsystems; reactions are grouped by the subsystem or pathway that their identifiers have in BiGG, VMH, KEGG or MetaCyc, so a group may be only a fragment of its pathway.

1. FORMATE-DEHYDROGENASE-NADP+-RXN
   Formate + Nicotinamide adenine dinucleotide phosphate → CO2 + Nicotinamide adenine dinucleotide phosphate - reduced  (cytosol)
   Genes: k141_21_307

2. NADH dehydrogenase (ubiquinone-8 & 3.5 protons), EC 1.6.5.3
   4.5 H+ [cytosol] + Nicotinamide adenine dinucleotide - reduced [cytosol] + Ubiquinone-8 [cytosol] → 3.5 H+ [extracellular space] + Nicotinamide adenine dinucleotide [cytosol] + Ubiquinol-8 [cytosol]
   Genes: k141_21_306 and k141_21_307

3. Succinyl-coA reductase (NADPH), EC 1.2.1.76
   H+ + Nicotinamide adenine dinucleotide phosphate - reduced + Succinyl-CoA ⇌ Coenzyme A + Nicotinamide adenine dinucleotide phosphate + Succinic semialdehyde  (cytosol)
   Genes: k141_28_54

Genes: k141_21_307, k141_21_306, k141_28_54

Subsystem: Oxidoreduction of electron transfer metabolites